AGORA2 Salmonella enterica subsp enterica serovar Montevideo str 556152: Vitamin B6 metabolism
Organism: Salmonella enterica subsp enterica serovar Montevideo str 556152
15 reactions and 22 genes.

1. Erythrose 4-phosphate dehydrogenase (E4PD), EC 1.2.1.72
   D-Erythrose 4-phosphate + H2O + NAD+ ⇌ 4-Phospho-D-erythronate + 2 H+ + NADH  (cytosol)
   Genes: SEEM6152_RS39460 or SEEM6152_RS32425
   MetaNetX MNXR1822

2. Erythronate 4-phosphate (4per) dehydrogenase (PERD), EC 1.1.1.290
   4-Phospho-D-erythronate + NAD+ ⇌ H+ + NADH + 2-Oxo-3-hydroxy-4-phosphobutanoate  (cytosol)
   Genes: 871586.3.595_3.peg
   MetaNetX MNXR4160

3. O-Phospho-4-hydroxy-L-threonine:2-oxoglutarate aminotransferase (OHPBAT), EC 2.6.1.52
   L-glutamate + 2-Oxo-3-hydroxy-4-phosphobutanoate ⇌ 2-Oxoglutarate + O-Phospho-4-hydroxy-L-threonine  (cytosol)
   Genes: 871586.3.2779.peg
   MetaNetX MNXR32039

4. 4-Hydroxy-L-threonine synthase (4HTHRS), EC 4.2.3.1
   H2O + O-Phospho-4-hydroxy-L-threonine → 4-Hydroxy-L-threonine + phosphate  (cytosol)
   Genes: SEEM6152_RS28770 or WP_000781100.1
   MetaNetX MNXR239

5. NAD-dependent threonine 4-phosphate dehydrogenase (PHTHRDH), EC 1.1.1.262
   NAD+ + O-Phospho-4-hydroxy-L-threonine ⇌ 2-Amino-3-oxo-4-phosphonooxybutyrate + H+ + NADH  (cytosol)
   Genes: 871586.3.2026_7.peg or 871586.3.2104_6.peg
   MetaNetX MNXR85368

6. 4-hydroxythreonine-4-phosphate dehydrogenase (AMOPBHL), EC 1.1.1.262
   2-Amino-3-oxo-4-phosphonooxybutyrate + H+ → 3-Amino-2-oxopropyl phosphate + CO2  (cytosol)
   Genes: WP_000448744.1 or SEEM6152_RS34160 or SEEM6152_RS33815
   MetaNetX MNXR85587

7. pyridoxine 5-phosphate synthase (PDX5PSYN), EC 2.6.99.2
   3-Amino-2-oxopropyl phosphate + 1-deoxy-D-xylulose 5-phosphate → 2 H2O + H+ + Pyridoxine 5-phosphate + phosphate  (cytosol)
   Genes: 871586.3.2722.peg
   MetaNetX MNXR8716

8. Pyridoxine 5-Phosphate Oxidase (PDX5PO), EC 1.4.3.5
   O2 + Pyridoxine 5-phosphate → Hydrogen peroxide + Pyridoxal 5-phosphate  (cytosol)
   Genes: 871586.3.4008.peg
   MetaNetX MNXR4138

9. Pyridoxal 5-Phosphate Phosphatase (PYDXPP), EC 3.1.3.74
   H2O + Pyridoxal 5-phosphate → phosphate + Pyridoxal  (cytosol)
   Genes: 871586.3.2645_16.peg
   Rhea 20536; KEGG R00173; MetaNetX MNXR103368

10. Pyridoxal Kinase (PYDXK), EC 2.7.1.35
   ATP + Pyridoxal → ADP + H+ + Pyridoxal 5-phosphate  (cytosol)
   Genes: 871586.3.1401_11.peg or 871586.3.4006_11.peg
   Rhea 10227; KEGG R00174; MetaNetX MNXR103361

11. pyridoxine 5-phosphate oxidase (anaerboic (PDX5PO2), EC 1.4.3.5
   NAD+ + Pyridoxine 5-phosphate → H+ + NADH + Pyridoxal 5-phosphate  (cytosol)

12. 4-(phosphonooxy)threonine:NAD oxidoreductase (POTOR)
   NAD+ + O-Phospho-4-hydroxy-L-threonine ⇌ 3-Amino-2-oxopropyl phosphate + CO2 + NADH  (cytosol)
   Genes: SEEM6152_RS33815 or WP_000448744.1 or SEEM6152_RS34160

13. Pyridoxamine Kinase (PYDAMK), EC 2.7.1.35
   ATP + Pyridoxamine → ADP + H+ + Pyridoxamine 5-phosphate  (cytosol)
   Genes: (SEEM6152_RS30905 or SEEM6152_RS43050 or WP_000789740.1) or (WP_000241686.1 or SEEM6152_RS28775)
   Rhea 25107; KEGG R02493; MetaNetX MNXR103357

14. Pyridoxamine 5-Phosphate Oxidase (PYAM5POr), EC 1.4.3.5
   H2O + O2 + Pyridoxamine 5-phosphate → Hydrogen peroxide + Ammonium + Pyridoxal 5-phosphate  (cytosol)
   Genes: SEEM6152_RS43060
   MetaNetX MNXR84084

15. Pyridoxine Kinase (PYDXNK), EC 2.7.1.35
   ATP + Pyridoxine → ADP + H+ + Pyridoxine 5-phosphate  (cytosol)
   Genes: (SEEM6152_RS43050 or SEEM6152_RS30905 or WP_000789740.1) or (WP_000241686.1 or SEEM6152_RS28775)
   Rhea 25111; KEGG R01909; MetaNetX MNXR103362